One subsystem of lane121s003952_megahit (franciscozorrilla/soil_auxo), a genome-scale metabolic model of an organism or community that the file does not name: 4 reactions and 10 genes.
The model file names no subsystems; reactions are grouped by the subsystem or pathway that their identifiers have in BiGG, VMH, KEGG or MetaCyc, so a group may be only a fragment of its pathway.

reaction | equation | compartment | EC | gene rule | PMID
Fatty acid biosynthesis (n-C14:1) | Dodecanoyl-ACP (n-C12:0ACP) + 2 H+ + Malonyl-[acyl-carrier protein] + NADPH → Acyl carrier protein + CO2 + H2O + NADP+ + Cis-tetradec-7-enoyl-[acyl-carrier protein] (n-C14:1) | cytosol | - | k141_157_flag_0_multi_231_9842_len_351463_42 or (k141_137_flag_0_multi_230_9901_len_278176_128 and k141_157_flag_0_multi_231_9842_len_351463_42) | -
B-ketoacyl synthetase (octadecanoate) | Acetyl-CoA + 23 H+ + 8 Malonyl CoA + 16 NADPH → 8 CO2 + 9 CoA + 7 H2O + 16 NADP+ + Octadecanoate (n-C18:0) | cytosol | 2.3.1.41 | (k141_100_flag_1_multi_231_9834_len_167339_30 and k141_100_flag_1_multi_231_9834_len_167339_31 and k141_123_flag_0_multi_227_2416_len_454359_248 and k141_175_flag_0_multi_233_9605_len_199340_111 and k141_83_flag_0_multi_221_9523_len_111355_102) or (k141_100_flag_1_multi_231_9834_len_167339_30 and k141_100_flag_1_multi_231_9834_len_167339_31 and k141_184_flag_0_multi_229_9973_len_1007682_313 and k141_83_flag_0_multi_221_9523_len_111355_102 and k141_83_flag_0_multi_221_9523_len_111355_103 and k141_83_flag_0_multi_221_9523_len_111355_60) | -
B-ketoacyl synthetase (n-C18:1) | Acetyl-CoA + 22 H+ + 8 Malonyl CoA + 15 NADPH → 8 CO2 + 9 CoA + 7 H2O + 15 NADP+ + Octadecenoate (n-C18:1) | cytosol | - | (k141_100_flag_1_multi_231_9834_len_167339_30 and k141_100_flag_1_multi_231_9834_len_167339_31 and k141_123_flag_0_multi_227_2416_len_454359_248 and k141_175_flag_0_multi_233_9605_len_199340_111 and k141_83_flag_0_multi_221_9523_len_111355_102) or (k141_100_flag_1_multi_231_9834_len_167339_30 and k141_100_flag_1_multi_231_9834_len_167339_31 and k141_184_flag_0_multi_229_9973_len_1007682_313 and k141_83_flag_0_multi_221_9523_len_111355_102 and k141_83_flag_0_multi_221_9523_len_111355_103 and k141_83_flag_0_multi_221_9523_len_111355_60) | -
B-ketoacyl synthetase (n-C16:1) | Acetyl-CoA + 19 H+ + 7 Malonyl CoA + 13 NADPH → 7 CO2 + 8 CoA + 6 H2O + Hexadecenoate (n-C16:1) + 13 NADP+ | cytosol | - | (k141_100_flag_1_multi_231_9834_len_167339_30 and k141_100_flag_1_multi_231_9834_len_167339_31 and k141_123_flag_0_multi_227_2416_len_454359_248 and k141_175_flag_0_multi_233_9605_len_199340_111 and k141_83_flag_0_multi_221_9523_len_111355_102) or (k141_100_flag_1_multi_231_9834_len_167339_30 and k141_100_flag_1_multi_231_9834_len_167339_31 and k141_184_flag_0_multi_229_9973_len_1007682_313 and k141_83_flag_0_multi_221_9523_len_111355_102 and k141_83_flag_0_multi_221_9523_len_111355_103 and k141_83_flag_0_multi_221_9523_len_111355_60) | -

Subsystem: Fatty acid synthesis